A KEGG organism pathway
Organism: Burkholderia humptydooensis 2002721687 (Prokaryotes > Bacteria > Betaproteobacteria > Burkholderia)
Genes are placed on KEGG's reference pathway by orthology. The organism may not use every step.

Reactions
* epsilon-Caprolactone => 6-Hydroxyhexanoic acid. epsilon-Caprolactone + H2O <=> 6-Hydroxyhexanoic acid (R03751, EC 3.1.1.17). Catalysed by gluconolactonase: BW21_4246.
* 5-Carboxy-2-pentenoyl-CoA => (3S)-3-Hydroxyadipyl-CoA. 5-Carboxy-2-pentenoyl-CoA + H2O <=> (3S)-3-Hydroxyadipyl-CoA (R06942, EC 4.2.1.17). Catalysed by enoyl-CoA hydratase: BW21_627; 3-hydroxyacyl-CoA dehydrogenase / enoyl-CoA hydratase / 3-hydroxybutyryl-CoA epimerase: BW21_136.
* (3S)-3-Hydroxyadipyl-CoA => 3-Oxoadipyl-CoA. (3S)-3-Hydroxyadipyl-CoA + NAD+ <=> 3-Oxoadipyl-CoA + NADH + H+ (R06941, EC 1.1.1.35). Catalysed by 3-hydroxyacyl-CoA dehydrogenase / enoyl-CoA hydratase / 3-hydroxybutyryl-CoA epimerase: BW21_136.
* Cyclohexyl isocyanide => N-Cyclohexylformamide. N-Cyclohexylformamide <=> Cyclohexyl isocyanide + H2O (R05771, EC 4.2.1.103). Catalysed by cyclohexyl-isocyanide hydratase: BW21_4667.
* Cyclohexane => Cyclohexanol. Cyclohexane + Oxygen + NADH + H+ <=> Cyclohexanol + NAD+ + H2O (R06945, EC 1.14.15.3). Catalysed by alkane 1-monooxygenase: BW21_1432.

This pathway is Caprolactam degradation - Burkholderia humptydooensis 2002721687.
KEGG pathway bul00930
Class: Metabolism > Xenobiotics biodegradation and metabolism
